colanic acid building blocks biosynthesis in an organism or community that the file does not name
Subsystem of Generated from BioCyc Pathway/Genome Database (eriwitt/SBMLComp), a genome-scale metabolic model of an organism or community that the file does not name. It holds 3 reactions and 3 genes.
The model file names no subsystems; reactions are grouped by the subsystem or pathway that their identifiers have in BiGG, VMH, KEGG or MetaCyc, so a group may be only a fragment of its pathway.

1. D-Mannose 6-phosphate 1,6-phosphomutase (PHOSMANMUT-RXN), EC 5.4.2.8
   alpha-D-mannose 1-phosphate <-> D-mannopyranose 6-phosphate  (CCO-CYTOSOL)
   Genes: Sfum_0481

2. GDPmannose 4,6-hydro-lyase (GDPMANDEHYDRA-RXN), EC 4.2.1.47
   GDP-alpha-D-mannose <-> GDP-4-dehydro-alpha-D-rhamnose + H2O  (CCO-CYTOSOL)
   Genes: Sfum_3362

3. alpha-D-Glucose 1-phosphate 1,6-phosphomutase (PHOSPHOGLUCMUT-RXN), EC 5.4.2.2
   alpha-D-glucopyranose 1-phosphate <-> D-glucopyranose 6-phosphate  (CCO-CYTOSOL)
   Genes: Sfum_0744

Genes: Sfum_0481, Sfum_3362, Sfum_0744